m9-EX_cit_e:7.44Context_Model (extrevaro/e-merlin): Phenylalanine, tyrosine and tryptophan biosynthesis
Organism: Pseudomonas putida KT2440
11 reactions and 15 genes.
The model file names no subsystems; reactions are grouped by the subsystem or pathway that their identifiers have in BiGG, VMH, KEGG or MetaCyc, so a group may be only a fragment of its pathway.

1. Anthranilate synthase 2 (ANS2), EC 4.1.3.27
   Chorismate + Ammonium → Anthranilate + H2O + H+ + Pyruvate  (cytosol)
   Genes: PP_0417 and PP_0420

2. Prephenate transaminase (AROAT)
   L-Glutamate + H+ + Prephenate ⇌ L-Arogenate + 2-Oxoglutarate  (cytosol)
   Genes: PP_1972 or PP_3590

3. L-Arogenate hydro-lyase (AROH), EC 4.2.1.51, 4.2.1.91
   L-Arogenate → CO2 + H2O + L-Phenylalanine  (cytosol)
   Genes: PP_1769

4. Phosphoribosylanthranilate isomerase (irreversible) (PRAIi_copy1), EC 5.3.1.24
   N-(5-Phospho-D-ribosyl)anthranilate → 1-(2-Carboxyphenylamino)-1-deoxy-D-ribulose 5-phosphate  (cytosol)
   Genes: PP_1995

5. 3-phosphoshikimate 1-carboxyvinyltransferase (PSCVT_copy1), EC 2.5.1.19
   Phosphoenolpyruvate + Shikimate 5-phosphate ⇌ 5-O-(1-Carboxyvinyl)-3-phosphoshikimate + Phosphate  (cytosol)
   Genes: PP_1770

6. Quinate dehydrogenase  pyrroloquinoline quinone (QUIDH), EC 1.1.5.8, 1.1.99.25
   Pyrroloquinoline-quinone + Quinate → 3-Dehydroquinate + Reduced pyrroloquinoline-quinone  (cytosol)
   Genes: PP_3569

7. 3-dehydroquinate dehydratase, irreversible (DHQTi_copy1), EC 4.2.1.10
   3-Dehydroquinate ⇌ 3-Dehydroshikimate + H2O  (cytosol)
   Genes: PP_0560 or PP_2407 or PP_3003

8. Quinate dehydrogenase  NADP (QUIDHy)
   NADP+ + Quinate ⇌ 3-Dehydroquinate + H+ + NADPH  (cytosol)
   Genes: PP_2406 or PP_3002

9. Tryptophan synthase (indoleglycerol phosphate) (TRPS1_copy1), EC 4.2.1.20
   C'-(3-Indolyl)-glycerol 3-phosphate + L-Serine → Glyceraldehyde 3-phosphate + H2O + L-Tryptophan  (cytosol)
   Genes: PP_0082 and PP_0083

10. Phosphoribosylanthranilate isomerase (irreversible) (PRAIi_copy2), EC 5.3.1.24
   N-(5-Phospho-D-ribosyl)anthranilate → 1-(2-Carboxyphenylamino)-1-deoxy-D-ribulose 5-phosphate  (cytosol)
   Genes: PP_1995

11. 3-phosphoshikimate 1-carboxyvinyltransferase (PSCVT_copy2), EC 2.5.1.19
   Phosphoenolpyruvate + Shikimate 5-phosphate → 5-O-(1-Carboxyvinyl)-3-phosphoshikimate + Phosphate  (cytosol)
   Genes: PP_1770

Genes: PP_0417, PP_0420, PP_1769, PP_0560, PP_2407, PP_3003, PP_1972, PP_3590, PP_1995, PP_1770, PP_3569, PP_2406, PP_3002, PP_0082, PP_0083